EMBL GEMs Acaricomes phytoseiuli DSM 14247, a genome-scale metabolic model of Acaricomes phytoseiuli DSM 14247: subsystems with one or two reactions
The model file names no subsystems; reactions are grouped by the subsystem or pathway that their identifiers have in BiGG, VMH, KEGG or MetaCyc, so a group may be only a fragment of its pathway.

Benzoate degradation
1. 3-oxoadipyl-CoA thiolase (3OXCOAT), EC 2.3.1.174
   Coenzyme A + 3-Oxoadipyl-CoA -> Acetyl-CoA + Succinyl-CoA  (cytosol)
   Genes: WP_018135073.1

Tyrosine metabolism
1. 5 carboxymethyl 2 hydroxymuconate delta isomerase (5CM2HMUDI), EC 5.3.3.10
   5-Carboxymethyl-2-hydroxymuconate -> 5-Carboxy-2-oxohept-3-enedioate  (cytosol)
2. 2-hydroxyhepta-2,4-diene-1,7-dioate isomerase (HHDDI)
   2-Hydroxyhepta-2-4-dienedioate <-> 2-Oxohept-3-ene-1,7-dioate  (cytosol)
   Genes: WP_018134735.1

Aminosugars metabolism
1. Phosphoacetylglucosamine mutase (ACGAMPM), EC 5.4.2.3
   N-Acetyl-D-glucosamine 6-phosphate <-> N-Acetyl-D-glucosamine 1-phosphate  (cytosol)
   Genes: WP_026174509.1

Propanoate metabolism
1. Acetyl-CoA synthase (propionate) (ACS2), EC 6.2.1.17
   ATP + Coenzyme A + Propionate (n-C3:0) -> AMP + Propanoyl-CoA + Diphosphate  (cytosol)
   Genes: WP_018135114.1

Nucleotides
1. Adenylate kinase (d form) (ADKd)
   DAMP + DATP <-> 2 DADP  (cytosol)
   Genes: WP_026174508.1

Thiamine metabolism
1. 4 amino 5 hydroxymethyl 2 methylpyrimidine synthetase (AHMMPS)
   5-amino-1-(5-phospho-D-ribosyl)imidazole + 2 H+ -> 4-Amino-5-hydroxymethyl-2-methylpyrimidine + Glycolaldehyde + Phosphate  (cytosol)

Coenzymes and prosthetic groups
1. 4 amino 5 hydroxymethyl 2 methylpyrimidine synthetase (AHMMPS_1)
   5-amino-1-(5-phospho-D-ribosyl)imidazole + H2O -> 4-Amino-5-hydroxymethyl-2-methylpyrimidine + Glycolaldehyde + 0.5 O2 + Phosphate  (cytosol)

IMP Biosynthesis
1. Phosphoribosylaminoimidazole carboxylase (AIRCr), EC 4.1.1.21
   5-amino-1-(5-phospho-D-ribosyl)imidazole + CO2 <-> 5-amino-1-(5-phospho-D-ribosyl)imidazole-4-carboxylate + H+  (cytosol)
   Genes: (WP_018133997.1 and WP_018134922.1) or (WP_018134922.1 and WP_018134923.1)

Ubiquinone Biosynthesis
1. S-adenosylmethione:2-demthylmenaquinone methyltransferase (menaquinone 8) (AMMQT8)
   2-Demethylmenaquinone 8 + S-Adenosyl-L-methionine + H+ -> S-Adenosyl-L-homocysteine + Menaquinol 8  (cytosol)
   Genes: WP_018134857.1

Carbohydrates and related molecules
1. Arabinose reductase (ARABRr), EC 1.1.1.2, 1.1.1.21
   L-Arabinose + H+ + Nicotinamide adenine dinucleotide phosphate - reduced <-> Nicotinamide adenine dinucleotide phosphate + L Arabinitol  (cytosol)
   Genes: WP_083906545.1

Glycine, serine and threonine metabolism
1. Betaine-aldehyde dehydrogenase (BETALDHx), EC 1.2.1.8
   Betaine aldehyde + H2O + Nicotinamide adenine dinucleotide -> Glycine betaine + 2 H+ + Nicotinamide adenine dinucleotide - reduced  (cytosol)
   Genes: WP_018135358.1
2. Glycine-cleavage complex (GCCa), EC 1.4.4.2
   Glycine + H+ + Lipoylprotein -> CO2 + S Aminomethyldihydrolipoylprotein  (cytosol)
   Genes: WP_018133740.1

Alternate Carbon and Nitrogen source, Amines and Polyamines Metabolism
1. Betaine-aldehyde dehydrogenase (BETALDHy), EC 1.2.1.8
   Betaine aldehyde + H2O + Nicotinamide adenine dinucleotide phosphate -> Glycine betaine + 2 H+ + Nicotinamide adenine dinucleotide phosphate - reduced  (cytosol)
   Genes: WP_018135358.1

Other Amino Acid Metabolism
1. Choline dehydrogenase (CHOLD), EC 1.1.1.1
   Choline + Nicotinamide adenine dinucleotide -> Betaine aldehyde + H+ + Nicotinamide adenine dinucleotide - reduced  (cytosol)
   Genes: WP_018135357.1

Membrane bioenergetics
1. Menaquinol oxidase  71 protons (CYTB_B2)
   2 H+ [cytosol] + 0.5 O2 [cytosol] + Menaquinol 7 [cytosol] -> H2O [cytosol] + 2 H+ [extracellular space] + Menaquinone 7 [cytosol]
2. NADH dehydrogenase  Menaquinone 7  no proton (NADH4)
   H+ + Nicotinamide adenine dinucleotide - reduced + Menaquinone 7 -> Nicotinamide adenine dinucleotide + Menaquinol 7  (cytosol)
   Genes: WP_018134779.1

Pyrimidine metabolism
1. DCTP deaminase (DCTPD2), EC 3.5.4.13
   CTP + H+ + H2O -> Ammonium + UTP  (cytosol)
   Genes: WP_026174773.1

Secondary transporters
1. 2-dehydro-3-deoxy-D-gluconate transport via proton symport, reversible (DDGLCNt2r)
   2-Dehydro-3-deoxy-D-gluconate [extracellular space] + H+ [extracellular space] <-> 2-Dehydro-3-deoxy-D-gluconate [cytosol] + H+ [cytosol]
2. D sorbitol transport in via proton symport (SBTt2)
   H+ [extracellular space] + D-Sorbitol [extracellular space] -> H+ [cytosol] + D-Sorbitol [cytosol]

Folate biosynthesis
1. Dihydroneopterin aldolase (DHNPA_1)
   Dihydroneopterin -> Glycolaldehyde + 2 Amino 4 hydroxy 6 hydroxymethyl 7 8 dihydropteridine  (cytosol)
2. PABB, EC 2.6.1.85
   Chorismate + Ammonium -> 4-amino-4-deoxychorismate + H2O  (cytosol)
   Genes: WP_018135253.1

UTP/CTP de novo Synthesis
1. DHORD3, EC 1.3.3.1
   (S)-Dihydroorotate + Menaquinone 6 <-> Orotate + Menaquinol 6  (cytosol)
   Genes: WP_018135631.1

Phenylacetyl-CoA pathway
1. 1,2-Dihydroxy-1,2-dihydrophenylacetyl-CoA Hydratase/Isomerase/Ketothiolase complex (DHPACCOAHIT)
   Coenzyme A + 2 H2O + 1,2-Dihydroxy-1,2-dihydrophenylacetyl-CoA -> (3S)-3-Hydroxyadipyl-CoA + Acetyl-CoA + H+ + H2  (cytosol)
   Genes: WP_018135068.1 and WP_018135073.1 and WP_026174471.1

Riboflavin metabolism
1. GTP cyclohydrolase II (GTPCII)
   GTP + 3 H2O -> Formate + 2 H+ + Diphosphate + 2 5 Diamino 6 hydroxy 4 5 phosphoribosylamino pyrimidine  (cytosol)
   Genes: WP_018135167.1 or WP_018135168.1
2. Diaminohydroxyphosphoribosylaminopyrimidine deaminase (DHPPDA)
   H+ + H2O + 2 5 Diamino 6 hydroxy 4 5 phosphoribosylamino pyrimidine -> 5-Amino-6-(5'-phosphoribosylamino)uracil + Ammonium  (cytosol)
   Genes: WP_018135165.1

Fructose and mannose metabolism
1. D Fructose 1 phosphate D glyceraldehyde 3 phosphate lyase (FBA2), EC 4.1.2.13
   D-Fructose 1-phosphate <-> Dihydroxyacetone phosphate + D-Glyceraldehyde  (cytosol)
   Genes: WP_018134500.1
2. D sorbitol dehydrogenase  D fructose producing (SBTD_D2), EC 1.1.1.15
   Nicotinamide adenine dinucleotide + D-Sorbitol -> D-Fructose + H+ + Nicotinamide adenine dinucleotide - reduced  (cytosol)
   Genes: WP_083906608.1

Methane metabolism
1. Formate dehydrogenase (FDH), EC 1.2.1.2
   Formate + Nicotinamide adenine dinucleotide -> CO2 + Nicotinamide adenine dinucleotide - reduced  (cytosol)
   Genes: WP_018134347.1 and WP_043568167.1

Central Metabolism
1. Glycerol-3-phosphate dehydrogenase (FAD) (G3PD), EC 1.1.99.5
   Flavin adenine dinucleotide oxidized + Glycerol 3-phosphate -> Dihydroxyacetone phosphate + Flavin adenine dinucleotide reduced  (cytosol)
   Genes: WP_018135659.1
2. 3-oxoacid CoA-transferase (Succinyl-CoA: acetoacetate) (OCOAT1), EC 2.8.3.5
   Acetoacetate + Succinyl-CoA -> Acetoacetyl-CoA + Succinate  (cytosol)
   Genes: WP_018135503.1 and WP_043568862.1

One carbon pool by folate
1. Glycine cleavage complex (GCCb), EC 2.1.2.10
   5,6,7,8-Tetrahydrofolate + S Aminomethyldihydrolipoylprotein -> 5,10-Methylenetetrahydrofolate + Ammonium + Dihydrolipolprotein  (cytosol)

Glyoxylate Metabolism
1. Glycerate kinase (GLYCK), EC 2.7.1.31
   ATP + (R)-Glycerate -> 3-Phospho-D-glycerate + ADP + H+  (cytosol)
   Genes: WP_018134081.1

Nitrogen metabolism
1. GLYCL 2 (GLYCL_2), EC 2.1.2.10
   CO2 + 5,10-Methylenetetrahydrofolate + Nicotinamide adenine dinucleotide - reduced + Ammonium -> Glycine + Nicotinamide adenine dinucleotide + 5,6,7,8-Tetrahydrofolate  (cytosol)
   Genes: WP_018133741.1 or WP_018134589.1
2. Carboxylic acid dissociation (H2CO3D)
   CO2 + H2O <-> Carbonic acid  (cytosol)
   Genes: WP_026174708.1

Calvin cycle/Pentose phosphate pathway
1. Glyoxalase I; Ni-dependent (GLYOX_1), EC 4.4.1.5
   (R)-S-Lactoylglutathione <-> Reduced glutathione + Methylglyoxal  (cytosol)

Butanoate metabolism
1. HCO3 equilibration reaction (HCO3E), EC 4.2.1.1
   CO2 + H2O <-> H+ + Bicarbonate  (cytosol)
   Genes: WP_026174708.1 (can also be spontaneous)

Energy Metabolism
1. Ferredoxin NADPH linked hydrogenase (HYDFDN2r)
   2 H2 + Nicotinamide adenine dinucleotide phosphate + Ferredoxin (oxidized form 4:2) <-> 3 H+ + Nicotinamide adenine dinucleotide phosphate - reduced + Ferredoxin (reduced form 4:2)  (cytosol)

Channel-type facilitator
1. Potassium transport out via proton antiport (Kt3r)
   Potassium [cytosol] + H+ [extracellular space] -> H+ [cytosol] + Potassium [extracellular space]
   Genes: WP_018135271.1 or WP_018135272.1 or WP_018135273.1

Starch and sucrose metabolism
1. Alpha glucosidase (MALT), EC 3.2.1.20
   H2O + Maltose -> 2 D-Glucose  (cytosol)
   Genes: WP_018135403.1

Inositol phosphate metabolism
1. Myo Inositol 1 phosphate synthase (MI1PS), EC 5.5.1.4
   D-Glucose 6-phosphate -> 1D-myo-Inositol 1-phosphate  (cytosol)
   Genes: WP_018133735.1

Sulfur metabolism
1. MSHAMID
   H2O + Bimane conjugated mycothiol (mtb) -> 1D-myo-inositol 2-deoxy-D-glucopyranoside + Acetyl-cystine-bimane  (cytosol)
   Genes: WP_018134938.1
2. Mycothiol synthase (MSHS)
   Acetyl-CoA + Cys-1D-myo-inositol 2-deoxy-D-glucopyranoside -> Coenzyme A + Mycothiol (reduced)  (cytosol)
   Genes: WP_026174639.1

Nicotinate and nicotinamide metabolism
1. NAPRTase (NAPRT), EC 2.4.2.11
   H+ + Nicotinate + 5-Phospho-alpha-D-ribose 1-diphosphate -> Nicotinate D-ribonucleotide + Diphosphate  (cytosol)
   Genes: WP_051064544.1

Respiratory chain
1. NDH 1 (NDH_1)
   3 H+ [cytosol] + Nicotinamide adenine dinucleotide phosphate - reduced [cytosol] + Menaquinone 6 [cytosol] -> Nicotinamide adenine dinucleotide phosphate [cytosol] + 2 H+ [extracellular space] + Menaquinol 6 [cytosol]

Purine metabolism
1. Nucleoside diphosphate kinase  ATPIDP (NDPK9), EC 2.7.4.6
   ATP + IDP -> ADP + ITP  (cytosol)
   Genes: WP_018135814.1

Other
1. Ammomnium proton dissociation (NH3c)
   H+ + Ammonia <-> Ammonium  (cytosol)
   Genes: none (spontaneous)

Biomass and maintenance functions
1. Nucleoside-triphosphatase (ATP) (NTP1), EC 3.6.4.9
   ATP + H2O -> ADP + H+ + Phosphate  (cytosol)
   Genes: WP_018134762.1 or WP_018135249.1 or WP_018135740.1
2. ATP maintenance requirement (ATPM), EC 3.6.1.15, 3.6.1.3, 3.6.1.5
   ATP + H2O -> ADP + H+ + Phosphate  (cytosol)
   Genes: none (spontaneous)

Aromatic Acid Breakdown
1. Phenylacetic acid transport via outer membrane porin (PACt1)
   Phenylacetic acid [extracellular space] <-> Phenylacetic acid [periplasm]
   Genes: WP_018134830.1

Gluconeogenesis
1. Pyruvate dehydrogenase (lipoamide) (PDHa), EC 1.2.4.1
   H+ + Pyruvate + Lipoamide -> CO2 + S-Acetyldihydrolipoamide  (cytosol)
   Genes: WP_018135328.1 and WP_026174734.1
2. Pyruvate dehydrogenase (dihydrolipoamide) reversible (PDHbr), EC 2.3.1.12
   Coenzyme A + S-Acetyldihydrolipoamide <-> Acetyl-CoA + Dihydrolipoamide  (cytosol)
   Genes: WP_026174815.1

Phenylalanine metabolism
1. Phenylacetyl-CoA oxygenase/reductase (PHACOAOR)
   H2 + O2 + Phenylacetyl-CoA -> 1,2-Dihydroxy-1,2-dihydrophenylacetyl-CoA  (cytosol)
   Genes: WP_018135056.1 and WP_018135057.1 and WP_018135058.1 and WP_018135059.1 and WP_026174735.1

Respiration
1. Polyphosphate kinase (PPK2r)
   ATP + Diphosphate -> ADP + Inorganic triphosphate  (cytosol)
   Genes: WP_018133814.1 or WP_018134595.1
2. Polyphosphate kinase (PPKr)
   ATP + Phosphate -> ADP + Diphosphate  (cytosol)
   Genes: WP_018133814.1

CoA Biosynthesis
1. 4'-Phosphopantothenate:L-cysteine ligase (PPNCL3), EC 6.3.2.5
   D-4'-Phosphopantothenate + ATP + L-Cysteine -> N-((R)-4-Phosphopantothenoyl)-L-cysteine + AMP + H+ + Diphosphate  (cytosol)
   Genes: WP_018135666.1

Cofactor Metabolism
1. SHCHCS
   Isochorismate + Succinic semialdehyde -> 2-Succinyl-6-hydroxy-2,4-cyclohexadiene-1-carboxylate + Pyruvate  (cytosol)
   Genes: WP_018135044.1
2. SHCHF2
   Fe2+ + Sirohydrochlorin 2 -> 2 H+ + Siroheme  (cytosol)
   Genes: WP_018134908.1

Oxidoreduction of electron transfer metabolites
1. Succinyl-coA reductase (NADPH) (SSCOARy), EC 1.2.1.76
   H+ + Nicotinamide adenine dinucleotide phosphate - reduced + Succinyl-CoA <-> Coenzyme A + Nicotinamide adenine dinucleotide phosphate + Succinic semialdehyde  (cytosol)
   Genes: WP_026174702.1

Phosphate and sulfur
1. Sulfite reductase  NADPH2 (SULR_1), EC 1.8.1.2
   4 H+ + 3 Nicotinamide adenine dinucleotide phosphate - reduced + Sulfite -> 3 H2O + Hydrogen sulfide + 3 Nicotinamide adenine dinucleotide phosphate  (cytosol)

Cofactor and Prosthetic Group Metabolism
1. Hydrogen peroxide reductase (thioredoxin) (THIORDXi), EC 1.11.1.16
   Hydrogen peroxide + Reduced thioredoxin -> 2 H2O + Oxidized thioredoxin  (cytosol)
   Genes: WP_018134241.1 and WP_018134633.1

Tryptophan metabolism
1. Tryptophan transaminase (TRPTA), EC 2.6.1.27
   2-Oxoglutarate + L-Tryptophan <-> L-Glutamate + Indolepyruvate  (cytosol)
   Genes: WP_018134486.1 or WP_018134550.1 or WP_018135321.1